model_Cparapsilosis_Clean (Jeong-Ih-Shin/polymicrobial-otitis-gem): N-Glycan biosynthesis
Organism: an organism or community that the file does not name
4 reactions and 4 genes.

- C00381_Dolichol + C00063_CTP <-> C00112_CDP + C00110_Dolichyl phosphate in the cytoplasmic. CTP + Dolichol <=> CDP + Dolichyl phosphate (EC 2.7.1.108), encoded by CPAR2_102090. KEGG R01018.
- C00029_UDP-glucose + C00110_Dolichyl phosphate <-> C01246_Dolichyl beta-D-glucosyl phosphate + C00015_UDP in the cytoplasmic. UDP-glucose + Dolichyl phosphate <=> UDP + Dolichyl beta-D-glucosyl phosphate (EC 2.4.1.117), encoded by CPAR2_801230. KEGG R01005.
- C00621_Dolichyl diphosphate + C00001 <-> C00009_Orthophosphate + C00110_Dolichyl phosphate in the cytoplasmic. Dolichyl diphosphate + H2O <=> Dolichyl phosphate + Orthophosphate (EC 3.6.1.43), encoded by CPAR2_106240. KEGG R01004.
- C00096_GDP-mannose + C00110_Dolichyl phosphate <-> C00035_GDP + C03862_Dolichyl phosphate D-mannose in the cytoplasmic. GDP-mannose + Dolichyl phosphate <=> GDP + Dolichyl phosphate D-mannose (EC 2.4.1.83), encoded by CPAR2_804380. KEGG R01009.

Genes: CPAR2_801230, CPAR2_102090, CPAR2_106240, CPAR2_804380